# Cardiolipin Biosynthesis CL(i-15:0/i-15:0/i-16:0/a-25:0) (PW451765)

Organism: Homo sapiens
Category: Metabolic

## Summary
Cardiolipin (CL) is an important component of the inner mitochondrial membrane where it constitutes about 20% of the total lipid composition. It is essential for the optimal function of numerous enzymes that are involved in mitochondrial energy metabolism (Wikipedia). Cardiolipin biosynthesis occurs mainly in the mitochondria, but there also exists an alternative synthesis route for CDP-diacylglycerol that takes place in the endoplasmic reticulum. This second route may supplement this pathway. All membrane-localized enzymes are coloured dark green in the image. First, dihydroxyacetone phosphate (or glycerone phosphate) from glycolysis is used by the cytosolic enzyme glycerol-3-phosphate dehydrogenase [NAD(+)] to synthesize sn-glycerol 3-phosphate. Second, the mitochondrial outer membrane enzyme glycerol-3-phosphate acyltransferase esterifies an acyl-group to the sn-1 position of sn-glycerol 3-phosphate to form 1-acyl-sn-glycerol 3-phosphate (lysophosphatidic acid or LPA). Third, the enzyme 1-acyl-sn-glycerol-3-phosphate acyltransferase converts LPA into phosphatidic acid (PA or 1,2-diacyl-sn-glycerol 3-phosphate) by esterifying an acyl-group to the sn-2 position of the glycerol backbone. PA is then transferred to the inner mitochondrial membrane to continue cardiolipin synthesis. Fourth, magnesium-dependent phosphatidate cytidylyltransferase catalyzes the conversion of PA into CDP-diacylglycerol. Fifth, CDP-diacylglycerol--glycerol-3-phosphate 3-phosphatidyltransferase synthesizes phosphatidylglycerophosphate (PGP). Sixth, phosphatidylglycerophosphatase and protein-tyrosine phosphatase dephosphorylates PGP to form phosphatidylglycerol (PG). Last, cardiolipin synthase catalyzes the synthesis of cardiolipin by transferring a phosphatidyl group from a second CDP-diacylglycerol to PG. It requires a divalent metal cation cofactor.

## Proteins
Glycerol-3-phosphate dehydrogenase [NAD(+)], cytoplasmic (GPD1, P21695); 1-Acyl-sn-glycerol-3-phosphate acyltransferase epsilon (AGPAT5, Q9NUQ2); Phosphatidate cytidylyltransferase 2 (CDS2, O95674); CDP-diacylglycerol--glycerol-3-phosphate 3-phosphatidyltransferase, mitochondrial (PGS1, Q32NB8); Phosphatidylglycerophosphatase and protein-tyrosine phosphatase 1 (PTPMT1, Q8WUK0); Cardiolipin synthase (CRLS1, Q9UJA2); Glycerol-3-phosphate acyltransferase

## Genes in the diagram
GPAM

## Metabolites
CDP-DG(i-15:0/i-15:0); CDP-DG(i-16:0/a-25:0); Coenzyme A; Cytidine monophosphate; Cytidine triphosphate; Dihydroxyacetone phosphate; Glycerol 3-phosphate; Hydrogen Ion; Isopentadecanoyl-CoA; LysoPA(i-15:0/0:0); NAD; NADH; PA(i-15:0/i-15:0); PG(16:0/16:0); Phosphate; Pyrophosphate; Water

## Reactions among these elements
1. Dihydroxyacetone phosphate + NADH => Glycerol 3-phosphate + NAD; enzyme: Glycerol-3-phosphate dehydrogenase [NAD(+)], cytoplasmic (GPD1)
2. Isopentadecanoyl-CoA + Glycerol 3-phosphate => Coenzyme A + LysoPA(i-15:0/0:0); enzyme: Glycerol-3-phosphate acyltransferase

## References
PMID 16678169, PMID 21173190, PMID 22409430, PMID 16460752